One subsystem of SRR9220737.asm1 (Gibbons-Lab/2021_microbiome_course_data), a genome-scale metabolic model of an organism or community that the file does not name: 11 reactions and 8 genes.
The model file names no subsystems; reactions are grouped by the subsystem or pathway that their identifiers have in BiGG, VMH, KEGG or MetaCyc, so a group may be only a fragment of its pathway.

- DGDP + H+ + Phosphoenolpyruvate => DGTP + Pyruvate in the cytosol. DGTP:pyruvate 2-O-phosphotransferase, cytosol (EC 2.7.1.40), encoded by k141_33_229. Rhea 30791, 30792; KEGG R01858; MetaNetX MNXR95613.
- ATP + Reduced FMN => DATP + FMN C17H19N4O9P + H2O in the cytosol. ANTDR, encoded by k141_12_15.
- ADP + ATP + 4 H+ => P1,P3-Bis(5-adenosyl) triphosphate + Diphosphate in the cytosol. AP3S, encoded by k141_22_445.
- H2O + P1,P3-Bis(5-adenosyl) triphosphate => ADP + AMP + 5 H+ in the cytosol. TPHAP, no gene assigned.
- ATP + Deoxyguanosine => ADP + DGMP + H+ in the cytosol. Deoxyguanosine kinase (EC 2.7.1.113, 2.7.1.145, 2.7.1.74), encoded by k141_33_79. Rhea 19201, 19202; KEGG R01967; MetaNetX MNXR97323.
- ATP + GTP + 6 H+ => AMP + PppGpp in the cytosol. GDPDPKE, encoded by k141_30_110 or k141_30_141.
- H2O + PppGpp => 8 H+ + Phosphate + Guanosine 3',5'-bis(diphosphate) in the cytosol. GDTPR, encoded by k141_30_110 or k141_33_197.
- H2O + PppGpp => GTP + 7 H+ + Diphosphate in the cytosol. PPGPPDPE, encoded by k141_30_141.
- Guanosine + H2O => Guanine + D-Ribose in the cytosol. Ribosylpyrimidine nucleosidase (EC 3.2.2.1, 3.2.2.8), encoded by k141_33_57. Rhea 30771, 30772; KEGG R01677; MetaNetX MNXR100392.
- Reduced FMN + GTP => DGTP + FMN C17H19N4O9P + H2O in the cytosol. RNTR2_2, encoded by k141_12_15.
- DADP + H+ + Phosphoenolpyruvate => DATP + Pyruvate in the cytosol. DATP:pyruvate O2-phosphotransferase Purine metabolism EC:2.7.1.40, encoded by k141_33_229. Rhea 30727, 30728; KEGG R01138; MetaNetX MNXR97145.

Subsystem: Purine metabolism